One subsystem of GCA_000026225.1 (dienerlab/2026_strain_course), a genome-scale metabolic model of an organism or community that the file does not name: 9 reactions and 2 genes.

reaction | equation | compartment | EC | gene rule | PMID
UDPglucose:D-glucose-6-phosphate 1-alpha-D-glucosyltransferase | UDP-glucose + D-glucose-6-phosphate <-> UDP + Trehalose 6-phosphate | cytosol | 2.4.1.15 | CU928158_2_1050 | -
Trehalose-6-phosphate phosphohydrolase | H2O + Trehalose 6-phosphate -> Phosphate + TRHL | cytosol | 3.1.3.12 | CU928158_2_1049 | -
UDP-glucose:D-glucose-6-phosphate 1-alpha-D-glucosyltransferase | UDP-glucose + beta-D-Glucose 6-phosphate <-> UDP + Trehalose 6-phosphate | cytosol | 2.4.1.15 | CU928158_2_1050 | -
UDPglucose:D-glucose-6-phosphate 1-alpha-D-glucosyltransferase | UDP-glucose + 6-O-phosphonato-alpha-D-glucopyranose <-> UDP + Trehalose 6-phosphate | cytosol | 2.4.1.15 | CU928158_2_1050 | -
6-O-mycolyl-trehalose-6-phosphatase | H2O + 6-O-mycolyl-trehalose-6-phosphate-c0 -> Phosphate + alpha,alpha'-Trehalose 6-mycolate | cytosol | 3.1.3.12 | CU928158_2_1049 | -
6-O-cis-methoxy-mycolyl-trehalose-6-phosphatase | H2O + 6-O-cis-methoxy-mycolyl-trehalose 6-phosphate -> Phosphate + trehalose-cis-methoxy-mono-mycolate | cytosol | 3.1.3.12 | CU928158_2_1049 | -
6-O-trans-methoxy-mycolyl-trehalose-6-phosphatase | H2O + 6-O-trans-methoxy-mycolyl-trehalose 6-phosphate -> Phosphate + trehalose-trans-methoxy-mono-mycolate | cytosol | 3.1.3.12 | CU928158_2_1049 | -
6-O-cis-keto-mycolyl-trehalose-6-phosphatase | H2O + 6-O-cis-keto-mycolyl-trehalose 6-phosphate -> Phosphate + trehalose-cis-keto-mono-mycolate | cytosol | 3.1.3.12 | CU928158_2_1049 | -
6-O-trans-keto-mycolyl-trehalose-6-phosphatase | H2O + 6-O-trans-keto-mycolyl-trehalose 6-phosphate -> Phosphate + trehalose-trans-keto-mono-mycolate | cytosol | 3.1.3.12 | CU928158_2_1049 | -

Genes: CU928158_2_1050, CU928158_2_1049

Subsystem: trehalose biosynthesis I